GCF_002902945.1 (allons42/eBiota): genome-scale metabolic model of an organism or community that the file does not name
File GCF_002902945.1.xml in the GitHub repository allons42/eBiota.
Description: This model was built with CarveMe version 1.4.1

The model has 2643 reactions, 1726 metabolites and 1641 genes. Metabolites by compartment: cytosol 1069, periplasm 360, extracellular space 297.
The model file names no subsystems; reactions are grouped by the subsystem or pathway that their identifiers have in BiGG, VMH, KEGG or MetaCyc, so a group may be only a fragment of its pathway.

Subsystems (reactions, genes):
- Exchange and demand reactions: 292, 0
- Transport, Inner Membrane: 251, 250
- Transport, Outer Membrane Porin: 219, 7
- Glycerophospholipid metabolism: 181, 27
- Cofactor and Prosthetic Group Biosynthesis: 152, 151
- Alternate Carbon Metabolism: 151, 167
- Transport: 145, 193
- Cell Envelope Biosynthesis: 118, 63
- Nucleotide Salvage Pathway: 101, 98
- Membrane Lipid Metabolism: 61, 49
- Inorganic Ion Transport and Metabolism: 58, 60
- Oxidative Phosphorylation: 51, 83
- Lipopolysaccharide Biosynthesis / Recycling: 45, 36
- Arginine and proline metabolism: 43, 52
- Transport, extracellular: 43, 40
- Transport, Outer Membrane: 42, 23
- Murein Recycling: 33, 26
- Reactions with no subsystem: 29, 29
- Glycolysis / Gluconeogenesis: 24, 47
- Purine and Pyrimidine Biosynthesis: 23, 25
- Aromatic Compounds Degradation, B Ketoadipate pathway: 21, 24
- Tyrosine, Tryptophan, and Phenylalanine Metabolism: 19, 42
- Valine, leucine, and isoleucine metabolism: 18, 35
- Aromatic Compounds Degradation, Toluene Pathway: 18, 9
- Lysine metabolism: 17, 13
- Methionine Metabolism: 16, 19
- Histidine metabolism: 16, 22
- Aromatic Compound degradation: 15, 15
- Fatty acid synthesis: 15, 6
- PHAs Metabolism: 14, 3
- Citric Acid Cycle: 13, 28
- Cysteine Metabolism: 13, 24
- Membrane Metabolism: 13, 3
- Threonine and Lysine Metabolism: 13, 19
- Pentose phosphate pathway: 13, 18
- Nitrogen metabolism: 12, 15
- Pyruvate metabolism: 12, 19
- Glycine and Serine Metabolism: 12, 26
- Carbohydrates and related molecules: 12, 8
- Folate Metabolism: 12, 17
- Alanine and Aspartate Metabolism: 11, 20
- Energy Metabolism: 11, 9
- Murein Biosynthesis: 11, 10
- Amino acids and related molecules: 10, 4
- Fatty Acid Metabolism: 10, 3
- 4 hydroxyphenylacetate catabolism: 8, 10
- Lipids: 7, 7
- Valine, leucine and isoleucine degradation: 7, 6
- Phosphate and sulfur: 7, 1
- Glutamate metabolism: 7, 15
- Anaplerotic Reactions: 7, 8
- Tyrosine metabolism: 6, 8
- Aromatic Compounds Degradation, Nicotinic acid pathway: 6, 1
- Methylglyoxal Metabolism: 6, 10
- Glycine, serine and threonine metabolism: 6, 6
- Fatty acid activation: 6, 4
- Central Metabolism: 6, 11
- Redox Metabolism: 5, 5
- Butanoate metabolism: 4, 8
- Sulfur metabolism: 4, 5
- Purine metabolism: 4, 2
- ATP-driven transport: 4, 19
- Glyoxylate Metabolism: 4, 9
- Glyoxylate and dicarboxylate metabolism: 4, 10
- Glycine, serine, alanine, and threonine metabolism: 4, 6
- NAD Metabolism: 4, 3
- Glycolysis: 3, 4
- Aromatic Acid Breakdown: 3, 6
- Fatty Acid Degradation: 3, 8
- Vitamins and Cofactor Biosynthesis: 3, 3
- Nucleotides and nucleic acids: 3, 5
- TCA cycle: 3, 5
- Glycerolipid metabolism: 3, 7
- Respiratory chain: 3, 2
- Other Amino Acid Metabolism: 3, 6
- Nucleotides: 3, 3
- Membrane bioenergetics: 3, 3
- Pyrimidine catabolism: 3, 2
- Fructose and mannose metabolism: 3, 5
- Photosynthesis: 3, 3
- Putative Transporters: 3, 2
- Starch and sucrose metabolism: 3, 2
- Propanoate metabolism: 2, 4
- Purine synthesis: 2, 1
- Alanine, aspartate and glutamate metabolism: 2, 3
- Alternate Carbon and Nitrogen source, Amines and Polyamines Metabolism: 2, 3
- Transport, ABC system: 2, 7
- Pyrimidine metabolism: 2, 2
- Secondary transporters: 2, 2
- Folate biosynthesis: 2, 1
- Riboflavin metabolism: 2, 3
- Calvin cycle/Pentose phosphate pathway: 2, 1
- Glutathione metabolism: 2, 2
- Biomass and maintenance functions: 2, 3
- Gluconeogenesis: 2, 3
- Respiration: 2, 2
- Benzoate degradation: 1, 3
- Urea cycle and metabolism of amino groups: 1, 1
- Vitamins & Cofactor Biosynthesis: 1, 1
- Alternate Carbon, Butanediol Metabolism: 1, 5
- Pyruvate Met: 1, 1
- Thiamine metabolism: 1, 0
- Purine metabolism (De novo): 1, 2
- IMP Biosynthesis: 1, 1
- Ubiquinone Biosynthesis: 1, 1
- ROS Detoxification: 1, 1
- Cellulose Metabolism: 1, 0
- Methanogenesis: 1, 3
- Phenylacetyl-CoA pathway: 1, 5
- Methane metabolism: 1, 10
- Iron uptake and metabolism: 1, 1
- One carbon pool by folate: 1, 1
- Terpenoid backbone biosynthesis: 1, 2
- Fatty acid elongation: 1, 2
- Anaplerotic Pathway: 1, 2
- Nucleotide Metabolism: 1, 1
- Polyprenyl Metabolism: 1, 1
- Inositol phosphate metabolism: 1, 1
- 1 2 Propanediol Catabolism: 1, 1
- Inositol Metabolism: 1, 1
- Nicotinate and nicotinamide metabolism: 1, 1
- Channel-type facilitator: 1, 2
- Other: 1, 0
- ORN transport: 1, 6
- Amino Acid Metabolism: 1, 2
- Phenylalanine metabolism: 1, 8
- Vitamin B6 metabolism: 1, 2
- Pyridoxine Metabolism: 1, 1
- Raffinose Metabolism: 1, 0
- Alternate Carbon source: 1, 0
- Carbon fixation: 1, 2
- PEP-dependent transporter: 1, 2
- Glycogen and sucrose metabolism: 1, 1
- Oxidoreduction of electron transfer metabolites: 1, 1
- Lipopolysaccharide biosynthesis: 1, 1
- Cofactor and Prosthetic Group Metabolism: 1, 6
- Tryptophan metabolism: 1, 7
- UREA CYCLE: 1, 7

Biomass reaction Biomass reaction: 0.000215957 10-Formyltetrahydrofolate + 0.497466 L-Alanine + 0.000215957 S-Adenosyl-L-methionine + 0.286451 L-Arginine + 0.233442 L-Asparagine + 0.233442 L-Aspartate + 52.4155 ATP + 0.00504062 Calcium + 0.00504062 Chloride + 0.000557809 Coenzyme A + 9.68419e-05 Co2+ + 0.129292 CTP + 0.000686609 Cu2+ + 0.0886878 L-Cysteine + 0.0253397 DATP + 0.0261638 DCTP + 0.0261638 DGTP + 0.0253397 DTTP + 0.000215957 Flavin adenine dinucleotide oxidized + 0.00650293 Fe2+ + 0.00756142 Fe3+ + 0.254849 L-Glutamine + 0.254849 L-Glutamate + 0.59329 Glycine + 0.208303 GTP + 47.0666 H2O + 0.0917461 L-Histidine + 0.281354 L-Isoleucine + 0.189029 Potassium + 0.436303 L-Leucine + 0.332324 L-Lysine + 0.148832 L-Methionine + 0.00840103 Magnesium + 0.000215957 5,10-Methylenetetrahydrofolate + 0.000669178 Mn2+ + 9.68419e-05 Menaquinol 8 + 0.00177318 Nicotinamide adenine dinucleotide + 0.000432883 Nicotinamide adenine dinucleotide phosphate + 0.179414 L-Phenylalanine + 0.214074 L-Proline + 0.000215957 Pyridoxal 5'-phosphate + 0.000215957 Riboflavin + 0.208977 L-Serine + 0.004201 Sulfate + 0.000215957 5,6,7,8-Tetrahydrofolate + 0.000215957 Thiamine diphosphate + 0.245675 L-Threonine + 0.0550478 L-Tryptophan + 0.133541 L-Tyrosine + 0.0968419 Undecaprenyl-diphospho-N-acetylmuramoyl-(N-acetylglucosamine)-L-ala-D-glu-meso-2,6-diaminopimeloyl-D-ala-D-ala + 0.139553 UTP + 0.409798 L-Valine + 0.000330231 Zinc => 52.2462 ADP + 52.2462 H+ + 52.242 Phosphate + 0.749462 Diphosphate